MAG001 (azddzasw/eletromics_project_data): genome-scale metabolic model of an organism or community that the file does not name
File MAG001.sbml in the GitHub repository azddzasw/eletromics_project_data.
kbase_compartment_data_c0: {'pH': 7, 'potential': 0, 'compartmentIndex': '0'}
kbase_compartment_data_e0: {'pH': 7, 'potential': 0, 'compartmentIndex': '0'}

The model has 955 reactions, 963 metabolites and 735 genes. Metabolites by compartment: cytosol 870, extracellular 93.
The model file names no subsystems; reactions are grouped by the subsystem or pathway that their identifiers have in BiGG, VMH, KEGG or MetaCyc, so a group may be only a fragment of its pathway.

Subsystems (reactions, genes):
- Reactions with no subsystem: 155, 178
- Transport: 100, 82
- Exchange and demand reactions: 98, 0
- Purine metabolism: 54, 38
- Pyrimidine metabolism: 51, 30
- Porphyrin and chlorophyll metabolism: 32, 32
- Fatty acid biosynthesis: 31, 12
- Glycine, serine and threonine metabolism: 20, 31
- Phenylalanine, tyrosine and tryptophan biosynthesis: 18, 19
- Cysteine and methionine metabolism: 18, 23
- Arginine and proline metabolism: 16, 17
- Glycolysis / Gluconeogenesis: 14, 22
- Alanine, aspartate and glutamate metabolism: 14, 28
- Lipopolysaccharide biosynthesis: 13, 13
- Folate biosynthesis: 12, 10
- Pentose and glucuronate interconversions: 12, 10
- Pentose phosphate pathway: 12, 14
- Pantothenate and CoA biosynthesis: 11, 7
- Nicotinate and nicotinamide metabolism: 11, 9
- Lysine biosynthesis: 11, 8
- Histidine metabolism: 10, 11
- Amino sugar and nucleotide sugar metabolism: 10, 10
- Valine, leucine and isoleucine biosynthesis: 10, 13
- Fatty Acid Degradation: 10, 5
- Riboflavin metabolism: 9, 5
- Glyoxylate and dicarboxylate metabolism: 8, 14
- Thiamine metabolism: 8, 7
- One carbon pool by folate: 8, 8
- Valine, leucine and isoleucine degradation: 8, 7
- Fatty acid elongation: 7, 2
- Pyruvate metabolism: 7, 10
- Biotin metabolism: 7, 5
- biotin biosynthesis I: 7, 5
- Starch and sucrose metabolism: 6, 6
- Galactose metabolism: 6, 8
- Vitamin B6 metabolism: 6, 6
- Peptidoglycan biosynthesis: 5, 3
- Streptomycin biosynthesis: 5, 7
- Fructose and mannose metabolism: 5, 6
- Propanoate metabolism: 5, 12
- Terpenoid backbone biosynthesis: 5, 6
- molybdenum cofactor biosynthesis: 5, 10
- Methane metabolism: 4, 4
- Nitrogen metabolism: 4, 4
- cyanophycin metabolism: 4, 2
- Glutathione metabolism: 3, 5
- Glycerolipid metabolism: 3, 7
- Citrate cycle (TCA cycle): 3, 26
- Phenylalanine metabolism: 3, 17
- D-Alanine metabolism: 3, 3
- D-Glutamine and D-glutamate metabolism: 3, 3
- Benzoate degradation: 2, 3
- Glycerophospholipid metabolism: 2, 1
- Carbon fixation in photosynthetic organisms: 2, 4
- Lipoic acid metabolism: 2, 2
- C5-Branched dibasic acid metabolism: 2, 3
- adenosylcobalamin biosynthesis II (aerobic): 2, 1
- aerobic respiration I (cytochrome c): 2, 4
- long-chain fatty acid activation: 2, 3
- thiazole biosynthesis II (aerobic bacteria): 2, 2
- bis(guanylyl molybdenum cofactor) biosynthesis: 2, 1
- reductive acetyl coenzyme A pathway I (homoacetogenic bacteria): 2, 4
- superpathway of (Kdo)2-lipid A biosynthesis: 1, 1
- (aminomethyl)phosphonate degradation: 1, 1
- Lipid A-core biosynthesis (E. coli K-12): 1, 1
- Taurine and hypotaurine metabolism: 1, 1
- 2-deoxy-D-glucose 6-phosphate degradation: 1, 1
- poly(ribitol phosphate) wall teichoic acid biosynthesis I (B. subtilis): 1, 1
- Phosphonate and phosphinate metabolism: 1, 1
- L-lysine biosynthesis I: 1, 1
- glycerol degradation I: 1, 1
- citrate lyase activation: 1, 1
- superoxide radicals degradation: 1, 1
- superpathway of chorismate metabolism: 1, 1
- Ubiquinone and other terpenoid-quinone biosynthesis: 1, 11
- Aminoacyl-tRNA biosynthesis: 1, 1
- Inositol phosphate metabolism: 1, 1
- rubber biosynthesis: 1, 1
- glycerol degradation V: 1, 3
- heterolactic fermentation: 1, 1
- ATP biosynthesis: 1, 14
- Tyrosine metabolism: 1, 2
- Butanoate metabolism: 1, 3
- ophiobolin F biosynthesis: 1, 2
- Sulfur metabolism: 1, 2
- enterobacterial common antigen biosynthesis: 1, 1
- Selenocompound metabolism: 1, 1
- Aminobenzoate degradation: 1, 1
- 9-decynoate biosynthesis: 1, 1
- muropeptide degradation: 1, 1
- sedoheptulose bisphosphate bypass: 1, 1
- pentose phosphate pathway (oxidative branch) I: 1, 1
- Xylene degradation: 1, 1
- thiamine diphosphate biosynthesis I (E. coli): 1, 1
- prenylated FMNH2 biosynthesis: 1, 1
- biotin biosynthesis II: 1, 1
- thiazole biosynthesis I (facultative anaerobic bacteria): 1, 1
- guanylyl molybdenum cofactor biosynthesis: 1, 1
- S-methyl-5'-thioadenosine degradation III: 1, 1
- bis(tungstenpterin) cofactor biosynthesis: 1, 2
- methylerythritol phosphate pathway I: 1, 1
- glycogen degradation I: 1, 1
- Lysine degradation: 1, 0
- Tryptophan metabolism: 1, 0
- L-lysine degradation VII: 1, 0

Biomass reaction GramPositiveBiomass: 0.00719123 CoA + 0.00719123 ACP + 0.00719123 NAD + 0.00719123 NADP + 0.00719123 K+ + 0.00719123 Mg + 0.00719123 fe3 + 0.00719123 Ca2+ + 0.00719123 Cl- + 0.00719123 Co2+ + 0.00719123 Cu2+ + 0.00719123 FAD + 0.00719123 Fe2+ + 0.00719123 Mn2+ + 0.00719123 Sulfate + 0.00719123 Zn2+ + 0.00719123 Pyridoxal phosphate + 0.00719123 Riboflavin + 0.00719123 S-Adenosyl-L-methionine + 0.00719123 10-Formyltetrahydrofolate + 0.00719123 Tetrahydrofolate + 0.00719123 5-Methyltetrahydrofolate + 0.00719123 GSH + 0.00719123 Heme + 0.00719123 Siroheme + 0.00719123 Spermidine + 0.00719123 Putrescine + 0.00719123 TPP + 0.00719123 Ubiquinone-8 + 0.00719123 2-Demethylmenaquinone 8 + 0.00719123 Menaquinone 8 + 0.00719123 Calomide + 0.00719123 BIOT + 0.00719123 UDP-N-acetylglucosamine + 0.00719123 FMN + 0.0250821 Stearoylcardiolipin (B. subtilis) + 0.0250821 Phosphatidylglycerol dioctadecanoyl + 0.0250821 phosphatidylethanolamine dioctadecanoyl + 0.00309376 Stearoyllipoteichoic acid (n=24), linked, unsubstituted + 0.00309376 Stearoyllipoteichoic acid (n=24), linked, glucose substituted + 0.00309376 Stearoyllipoteichoic acid (n=24), linked, N-acetyl-D-glucosamine + 0.00309376 Stearoyllipoteichoic acid (n=24), linked, D-alanine substituted + 0.00309376 glycerol teichoic acid (n=45), linked, unsubstituted + 0.00309376 glycerol teichoic acid (n=45), linked, D-ala substituted + 0.00309376 glycerol teichoic acid (n=45), linked, glucose substituted + 0.00309376 tcam + 0.00309376 Bactoprenyl diphosphate + 0.00309376 Peptidoglycan polymer (n subunits) + 0.260637 L-Glutamate + 0.408755 Glycine + 0.267184 L-Alanine + 0.32324 L-Lysine + 0.148117 L-Aspartate + 0.193125 L-Arginine + 0.260637 L-Glutamine + 0.216448 L-Serine + 0.113338 L-Methionine + 0.0544188 L-Tryptophan + 0.175941 L-Phenylalanine + 0.110883 L-Tyrosine + 0.0568738 L-Cysteine + 0.346971 L-Leucine + 0.0818328 L-Histidine + 0.160801 L-Proline + 0.148117 L-Asparagine + 0.307282 L-Valine + 0.186579 L-Threonine + 0.270048 L-Isoleucine + 0.0134326 dATP + 0.0134326 dGTP + 0.0134326 dCTP + 0.0134326 TTP + 41.2914 ATP + 0.0423905 GTP + 0.0261167 CTP + 0.0282166 UTP + 41.257 H+ + Protein biosynthesis + DNA replication + RNA transcription => 0.00719123 apo-ACP + 41.2498 Phosphate + 0.00719123 Dimethylbenzimidazole + 0.00719123 Cobinamide + 0.012375 Peptidoglycan polymer (n-1 subunits) + 45.3482 H2O + 0.184839 PPi + 41.257 ADP + Biomass